# Cardiolipin Biosynthesis CL(20:3(11Z,14Z,17Z)/18:0/20:3(11Z,14Z,17Z)/18:4(6Z,9Z,12Z,15Z)) (SMP0238459)

Organism: Homo sapiens
Category: Metabolite Pathway / Metabolic

## Description
Cardiolipin (CL) is an important component of the inner mitochondrial membrane where it constitutes about 20% of the total lipid composition. It is essential for the optimal function of numerous enzymes that are involved in mitochondrial energy metabolism (Wikipedia). Cardiolipin biosynthesis occurs mainly in the mitochondria, but there also exists an alternative synthesis route for CDP-diacylglycerol that takes place in the endoplasmic reticulum. This second route may supplement this pathway. All membrane-localized enzymes are coloured dark green in the image. First, dihydroxyacetone phosphate (or glycerone phosphate) from glycolysis is used by the cytosolic enzyme glycerol-3-phosphate dehydrogenase [NAD(+)] to synthesize sn-glycerol 3-phosphate. Second, the mitochondrial outer membrane enzyme glycerol-3-phosphate acyltransferase esterifies an acyl-group to the sn-1 position of sn-glycerol 3-phosphate to form 1-acyl-sn-glycerol 3-phosphate (lysophosphatidic acid or LPA). Third, the enzyme 1-acyl-sn-glycerol-3-phosphate acyltransferase converts LPA into phosphatidic acid (PA or 1,2-diacyl-sn-glycerol 3-phosphate) by esterifying an acyl-group to the sn-2 position of the glycerol backbone. PA is then transferred to the inner mitochondrial membrane to continue cardiolipin synthesis. Fourth, magnesium-dependent phosphatidate cytidylyltransferase catalyzes the conversion of PA into CDP-diacylglycerol. Fifth, CDP-diacylglycerol--glycerol-3-phosphate 3-phosphatidyltransferase synthesizes phosphatidylglycerophosphate (PGP). Sixth, phosphatidylglycerophosphatase and protein-tyrosine phosphatase dephosphorylates PGP to form phosphatidylglycerol (PG). Last, cardiolipin synthase catalyzes the synthesis of cardiolipin by transferring a phosphatidyl group from a second CDP-diacylglycerol to PG. It requires a divalent metal cation cofactor.

## Reactions among these elements
1. Dihydroxyacetone phosphate + NADH => Glycerol 3-phosphate + NAD; enzyme: Glycerol-3-phosphate dehydrogenase [NAD(+)], cytoplasmic (GPD1)

## Proteins
Glycerol-3-phosphate dehydrogenase [NAD(+)], cytoplasmic (GPD1, P21695); 1-Acyl-sn-glycerol-3-phosphate acyltransferase epsilon (AGPAT5, Q9NUQ2); Phosphatidate cytidylyltransferase 2 (CDS2, O95674); CDP-diacylglycerol--glycerol-3-phosphate 3-phosphatidyltransferase, mitochondrial (PGS1, Q32NB8); Phosphatidylglycerophosphatase and protein-tyrosine phosphatase 1 (PTPMT1, Q8WUK0); Cardiolipin synthase (CRLS1, Q9UJA2); Glycerol-3-phosphate acyltransferase

## Genes in the diagram
GPAM

## Metabolites
Coenzyme A; Cytidine monophosphate; Cytidine triphosphate; Dihydroxyacetone phosphate; Eicosatrienoyl-CoA; Glycerol 3-phosphate; Hydrogen Ion; NAD; NADH; PG(16:0/16:0); Phosphate; Pyrophosphate; Stearoyl-CoA; Water

## References
PMID 16678169, PMID 21173190, PMID 22409430, PMID 18238778, PMID 16460752, PMID 24549054, PMID 7772607, PMID 14702039, PMID 17974005